Path2Models BMID000000142711: Naphthalene degradation
Organism: Lactococcus lactis subsp. cremoris A76
2 reactions and 2 genes.
The model assigns no subsystems; reactions are grouped by the KEGG pathway of their KEGG reaction, so a group may be only a fragment of its pathway. Arrows are two-way because the pipeline did not curate directions.

- H(+) + NADH(2-) + 1-naphthaldehyde <-> (1-naphthyl)methanol + NAD(+) in the intracellular. 1-hydroxymethylnaphthalene:NAD+ oxidoreductase (EC 1.1.1.1), encoded by llh_12485 or llh_3100. KEGG R06917.
- H(+) + NADH(2-) + 2-naphthaldehyde <-> (2-naphthyl)methanol + NAD(+) in the intracellular. (2-naphthyl)methanol:NAD+ oxidoreductase (EC 1.1.1.1, 1.1.1.90), encoded by llh_12485 or llh_3100. KEGG R06927.